Pathway: Carbon metabolism - Nitrosotalea devaniterrae
KEGG pathway ndv01200
Organism: Nitrosotalea devaniterrae (Prokaryotes > Archaea > Nitrososphaerota > Nitrosotalea)
Derived from the reference map by orthology, which does not show that the pathway is active here.
Class: Pathway map

Carbon metabolism is the most basic aspect of life. This map presents an overall view of central carbon metabolism, where the number of carbons is shown for each compound denoted by a circle, excluding a cofactor (CoA, CoM, THF, or THMPT) that is replaced by an asterisk. The map contains carbon utilization pathways of glycolysis (map00010), pentose phosphate pathway (map00030), and citrate cycle (map00020), and six known carbon fixation pathways (map00710 and map00720) as well as some pathways of methane metabolism (map00680). The six carbon fixation pathways are: (1) reductive pentose phosphate cycle (Calvin cycle) in plants and cyanobacteria that perform oxygenic photosynthesis, (2) reductive citrate cycle in photosynthetic green sulfur bacteria and some chemolithoautotrophs, (3) 3-hydroxypropionate bi-cycle in photosynthetic green nonsulfur bacteria, two variants of 4-hydroxybutyrate pathways in Crenarchaeota called (4) hydroxypropionate-hydroxybutyrate cycle and (5) dicarboxylate-hydroxybutyrate cycle, and (6) reductive acetyl-CoA pathway in methanogenic bacteria.

Citrate cycle, first carbon oxidation, oxaloacetate => 2-oxoglutarate (module M00010, complete in this genome)
1. Oxaloacetate + Acetyl-CoA <=> Citrate. Citrate + CoA <=> Acetyl-CoA + H2O + Oxaloacetate (R00351, EC 2.3.3.1, 2.3.3.5). Catalysed by citrate synthase: gltA (NDEV_0894).
2. Citrate => Isocitrate. Citrate <=> cis-Aconitate + H2O (R01325, EC 4.2.1.3). Catalysed by aconitate hydratase: aco (NDEV_1748). Then: Isocitrate <=> cis-Aconitate + H2O (R01900, EC 4.2.1.3). Catalysed by aconitate hydratase: aco. Alternatively: Citrate <=> Isocitrate (R01324, EC 4.2.1.3). Catalysed by aconitate hydratase: aco.
3. Isocitrate <=> 2-Oxoglutarate. Isocitrate + NAD+ <=> 2-Oxoglutarate + CO2 + NADH + H+ (R00709, EC 1.1.1.41). Catalysed by isocitrate dehydrogenase (NAD+): icd (NDEV_1658).

Reductive pentose phosphate cycle (Calvin cycle) (module M00165, partly present)
1. CO2 + D-Ribulose 1,5-bisphosphate => 3-Phospho-D-glycerate. Reaction R00024. No gene is listed for this step.
2. 3-Phospho-D-glycerate <=> 3-Phospho-D-glyceroyl phosphate. ATP + 3-Phospho-D-glycerate <=> ADP + 3-Phospho-D-glyceroyl phosphate (R01512, EC 2.7.2.3). Catalysed by phosphoglycerate kinase: pgk (NDEV_0454).
3. 3-Phospho-D-glyceroyl phosphate <=> D-Glyceraldehyde 3-phosphate. D-Glyceraldehyde 3-phosphate + Orthophosphate + NAD+ <=> 3-Phospho-D-glyceroyl phosphate + NADH + H+ (R01061, EC 1.2.1.59). Catalysed by glyceraldehyde-3-phosphate dehydrogenase (NAD(P)+) (phosphorylating): gap (NDEV_1047). Alternatively: D-Glyceraldehyde 3-phosphate + Orthophosphate + NADP+ <=> 3-Phospho-D-glyceroyl phosphate + NADPH + H+ (R01063, EC 1.2.1.59). Catalysed by glyceraldehyde-3-phosphate dehydrogenase (NAD(P)+) (phosphorylating): gap.
4. D-Glyceraldehyde 3-phosphate <=> Glycerone phosphate (R01015, EC 5.3.1.1). Catalysed by triosephosphate isomerase (TIM): tpiA (NDEV_0827).
5. D-Glyceraldehyde 3-phosphate + Glycerone phosphate <=> D-Fructose 1,6-bisphosphate. D-Fructose 1,6-bisphosphate <=> Glycerone phosphate + D-Glyceraldehyde 3-phosphate (R01068, EC 4.1.2.13). Catalysed by fructose 1,6-bisphosphate aldolase/phosphatase: fbp (NDEV_1055); fructose-bisphosphate aldolase / 2-amino-3,7-dideoxy-D-threo-hept-6-ulosonate synthase: aroA (NDEV_0554).
6. D-Fructose 1,6-bisphosphate => D-Fructose 6-phosphate. D-Fructose 1,6-bisphosphate + H2O <=> D-Fructose 6-phosphate + Orthophosphate (R00762, EC 3.1.3.11). Catalysed by fructose 1,6-bisphosphate aldolase/phosphatase: fbp.
7. D-Fructose 6-phosphate + D-Glyceraldehyde 3-phosphate <=> D-Erythrose 4-phosphate + D-Xylulose 5-phosphate (R01067, EC 2.2.1.1). Catalysed by transketolase: tkt (NDEV_1805), rpe (NDEV_1806).
8. D-Erythrose 4-phosphate + Glycerone phosphate => Sedoheptulose 1,7-bisphosphate. Reaction R01829. No gene is listed for this step.
9. From the product of step 7: D-Erythrose 4-phosphate + D-Fructose 6-phosphate <=> Sedoheptulose 7-phosphate + D-Glyceraldehyde 3-phosphate. Sedoheptulose 7-phosphate + D-Glyceraldehyde 3-phosphate <=> D-Erythrose 4-phosphate + D-Fructose 6-phosphate (R08575, EC 2.2.1.2). Catalysed by transaldolase: tal (NDEV_1804).
10. From the product of step 8: Sedoheptulose 1,7-bisphosphate => Sedoheptulose 7-phosphate. Reaction R01845. No gene is listed for this step.
11. Sedoheptulose 7-phosphate + D-Glyceraldehyde 3-phosphate <=> D-Ribose 5-phosphate + D-Xylulose 5-phosphate (R01641, EC 2.2.1.1). Catalysed by transketolase: tkt, rpe.
12. D-Ribose 5-phosphate <=> D-Ribulose 5-phosphate (R01056, EC 5.3.1.6). Catalysed by ribose 5-phosphate isomerase A: rpiA (NDEV_1897).
13. From the product of step 11: D-Xylulose 5-phosphate <=> D-Ribulose 5-phosphate. Reaction R01529. No gene is listed for this step.
14. D-Ribulose 5-phosphate => D-Ribulose 1,5-bisphosphate. Reaction R01523. No gene is listed for this step.

Glycolysis (Embden-Meyerhof pathway), glucose => pyruvate (module M00001, partly present)
1. alpha-D-Glucose => alpha-D-Glucose 6-phosphate. Reaction R01786 or R02189 or R09085. No gene is listed for this step.
2. alpha-D-Glucose 6-phosphate <=> D-Fructose 6-phosphate (R13199, EC 5.3.1.9). Catalysed by glucose/mannose-6-phosphate isomerase: NDEV_0131.
3. D-Fructose 6-phosphate => D-Fructose 1,6-bisphosphate. Reaction R00756 or R05805. No gene is listed for this step.
4. D-Fructose 1,6-bisphosphate <=> Glycerone phosphate + D-Glyceraldehyde 3-phosphate. Reaction R01068 (fbp, aroA), as in step 5 of module M00165.
5. Glycerone phosphate <=> D-Glyceraldehyde 3-phosphate. Reaction R01015 (tpiA), as in step 4 of module M00165.
6. D-Glyceraldehyde 3-phosphate <=> 3-Phospho-D-glyceroyl phosphate. Reaction R01061 (gap), as in step 3 of module M00165. Alternatively: Reaction R01063 (gap), as in step 3 of module M00165.
7. 3-Phospho-D-glyceroyl phosphate <=> 3-Phospho-D-glycerate. Reaction R01512 (pgk), as in step 2 of module M00165.
8. 3-Phospho-D-glycerate <=> 2-Phospho-D-glycerate. 2-Phospho-D-glycerate <=> 3-Phospho-D-glycerate (R01518, EC 5.4.2.11, 5.4.2.12). Catalysed by 2,3-bisphosphoglycerate-dependent phosphoglycerate mutase: gpmB (NDEV_0242); 2,3-bisphosphoglycerate-independent phosphoglycerate mutase: apmG (NDEV_0528).
9. 2-Phospho-D-glycerate <=> Phosphoenolpyruvate. 2-Phospho-D-glycerate <=> Phosphoenolpyruvate + H2O (R00658, EC 4.2.1.11). Catalysed by enolase 1/2/3: eno (NDEV_0284).
10. Phosphoenolpyruvate => Pyruvate. Reaction R00200. No gene is listed for this step.

Citrate cycle (TCA cycle, Krebs cycle) (module M00009, partly present)
1. Acetyl-CoA + Oxaloacetate <=> Citrate. Reaction R00351 (gltA), as in step 1 of module M00010.
2. Citrate => Isocitrate. Reaction R01325 (aco), as in step 2 of module M00010. Then: Reaction R01900 (aco), as in step 2 of module M00010. Alternatively: Reaction R01324 (aco), as in step 2 of module M00010.
3. Isocitrate <=> 2-Oxoglutarate. Reaction R00709 (icd), as in step 3 of module M00010.
4. 2-Oxoglutarate + Enzyme N6-(lipoyl)lysine => [Dihydrolipoyllysine-residue succinyltransferase] S-succinyldihydrolipoyllysine. Reaction R00621 then R03316 or R01700. No gene is listed for this step.
5. [Dihydrolipoyllysine-residue succinyltransferase] S-succinyldihydrolipoyllysine => Succinyl-CoA + Enzyme N6-(dihydrolipoyl)lysine. Reaction R02570. No gene is listed for this step.
6. Enzyme N6-(dihydrolipoyl)lysine => Enzyme N6-(lipoyl)lysine. Reaction R07618. No gene is listed for this step.
- Alternative to steps 4-5: 2-Oxoglutarate <=> Succinyl-CoA. 2 Reduced ferredoxin + Succinyl-CoA + CO2 + 2 H+ <=> 2 Oxidized ferredoxin + 2-Oxoglutarate + CoA (R01197, EC 1.2.7.11, 1.2.7.3). Catalysed by 2-oxoglutarate/2-oxoacid ferredoxin oxidoreductase subunit alpha: korA (NDEV_0366); 2-oxoglutarate/2-oxoacid ferredoxin oxidoreductase subunit beta: korB (NDEV_0367).
7. Succinyl-CoA <=> Succinate. ATP + Succinate + CoA <=> ADP + Orthophosphate + Succinyl-CoA (R00405, EC 6.2.1.5). Catalysed by succinyl-CoA synthetase alpha subunit: sucD (NDEV_0829); succinyl-CoA synthetase beta subunit: sucC (NDEV_0830).
8. Succinate <=> Fumarate. Quinone + Succinate <=> Hydroquinone + Fumarate (R02164, EC 1.3.5.1). Catalysed by succinate dehydrogenase flavoprotein subunit: sdhA (NDEV_1847); succinate dehydrogenase iron-sulfur subunit: sdhB (NDEV_1844); succinate dehydrogenase cytochrome b subunit: sdhC (NDEV_1846); succinate dehydrogenase membrane anchor subunit: sdhD (NDEV_1845).
9. Fumarate <=> (S)-Malate. Reaction R01082. No gene is listed for this step.
10. (S)-Malate <=> Oxaloacetate. (S)-Malate + NAD+ <=> Oxaloacetate + NADH + H+ (R00342, EC 1.1.1.37). Catalysed by malate dehydrogenase: mdh (NDEV_0298).

Serine biosynthesis, glycerate-3P => serine (module M00020, partly present)
1. 3-Phospho-D-glycerate => 3-Phosphonooxypyruvate. 3-Phospho-D-glycerate + NAD+ <=> 3-Phosphonooxypyruvate + NADH + H+ (R01513, EC 1.1.1.95). Catalysed by D-3-phosphoglycerate dehydrogenase / 2-oxoglutarate reductase: NDEV_1605.
2. 3-Phosphonooxypyruvate => O-Phospho-L-serine. Reaction R04173. No gene is listed for this step.
3. O-Phospho-L-serine => L-Serine. O-Phospho-L-serine + H2O <=> L-Serine + Orthophosphate (R00582, EC 3.1.3.3). Catalysed by phosphoserine phosphatase: NDEV_0751.

Propanoyl-CoA metabolism, propanoyl-CoA => succinyl-CoA (module M00741, partly present)
1. Propanoyl-CoA => (S)-Methylmalonyl-CoA. Reaction R01859. No gene is listed for this step.
2. (S)-Methylmalonyl-CoA => (R)-Methylmalonyl-CoA. (R)-Methylmalonyl-CoA <=> (S)-Methylmalonyl-CoA (R02765, EC 5.1.99.1). Catalysed by methylmalonyl-CoA/ethylmalonyl-CoA epimerase: NDEV_0824, NDEV_1292.
3. (R)-Methylmalonyl-CoA <=> Succinyl-CoA (R00833, EC 5.4.99.2). Catalysed by methylmalonyl-CoA mutase, N-terminal domain: mut (NDEV_0823); methylmalonyl-CoA mutase, C-terminal domain: NDEV_0821.

Further reactions
- 3-Hydroxypropionyl-CoA => Propenoyl-CoA. 3-Hydroxypropionyl-CoA <=> Propenoyl-CoA + H2O (R03045, EC 4.2.1.116). Catalysed by 3-hydroxypropionyl-coenzyme A dehydratase: crt (NDEV_0058), hpcD (NDEV_1640).
- 4-Hydroxybutyryl-CoA <=> Crotonoyl-CoA. 4-Hydroxybutyryl-CoA <=> Crotonoyl-CoA + H2O (R10782, EC 4.2.1.120). Catalysed by 4-hydroxybutyryl-CoA dehydratase / vinylacetyl-CoA-Delta-isomerase: hcd (NDEV_0181).
- Crotonoyl-CoA <=> (S)-3-Hydroxybutanoyl-CoA. (S)-3-Hydroxybutanoyl-CoA <=> Crotonoyl-CoA + H2O (R03026, EC 4.2.1.17). Catalysed by enoyl-CoA hydratase / 3-hydroxyacyl-CoA dehydrogenase: hbd (NDEV_1057).
- (S)-3-Hydroxybutanoyl-CoA <=> Acetoacetyl-CoA. (S)-3-Hydroxybutanoyl-CoA + NAD+ <=> Acetoacetyl-CoA + NADH + H+ (R01975, EC 1.1.1.35). Catalysed by enoyl-CoA hydratase / 3-hydroxyacyl-CoA dehydrogenase: hbd.
- Acetoacetyl-CoA <=> Acetyl-CoA. 2 Acetyl-CoA <=> CoA + Acetoacetyl-CoA (R00238, EC 2.3.1.9). Catalysed by acetyl-CoA C-acetyltransferase: NDEV_1024, NDEV_1984.
- Acetyl-CoA <=> Pyruvate. 2 Reduced ferredoxin + Acetyl-CoA + CO2 + 2 H+ <=> 2 Oxidized ferredoxin + Pyruvate + CoA (R01196, EC 1.2.7.11). Catalysed by 2-oxoglutarate/2-oxoacid ferredoxin oxidoreductase subunit alpha: korA; 2-oxoglutarate/2-oxoacid ferredoxin oxidoreductase subunit beta: korB.
- (2S)-Ethylmalonyl-CoA <=> (2R)-Ethylmalonyl-CoA (R09979, EC 5.1.99.1). Catalysed by methylmalonyl-CoA/ethylmalonyl-CoA epimerase: NDEV_0824, NDEV_1292.
- Glycine => L-Serine. 5,10-Methylenetetrahydrofolate + Glycine + H2O <=> Tetrahydrofolate + L-Serine (R00945, EC 2.1.2.1). Catalysed by glycine hydroxymethyltransferase: glyA (NDEV_0008).
- D-Glycerate => 2-Phospho-D-glycerate. D-Glycerate + ATP <=> 2-Phospho-D-glycerate + ADP (R08572, EC 2.7.1.165). Catalysed by glycerate 2-kinase: NDEV_0891.
- (S)-Malate <=> Pyruvate. (S)-Malate + NAD+ <=> Pyruvate + CO2 + NADH + H+ (R00214, EC 1.1.1.38). Catalysed by malate dehydrogenase (oxaloacetate-decarboxylating): ytsJ (NDEV_1387).
- 5-Methyl-5,6,7,8-tetrahydromethanopterin + Coenzyme M => 2-(Methylthio)ethanesulfonate. 5-Methyl-5,6,7,8-tetrahydromethanopterin + Coenzyme M + 2 Sodium cation(side 1) <=> 5,6,7,8-Tetrahydromethanopterin + 2-(Methylthio)ethanesulfonate + 2 Sodium cation(side 2) (R04347, EC 7.2.1.4). Catalysed by tetrahydromethanopterin S-methyltransferase subunit A: NDEV_2077.
- Acetate => Acetyl-CoA. ATP + Acetate + CoA <=> AMP + Diphosphate + Acetyl-CoA (R00235, EC 6.2.1.1). Catalysed by acetyl-CoA synthetase: acsA (NDEV_0733).
- 10-Formyltetrahydrofolate => 5,10-Methenyltetrahydrofolate. 5,10-Methenyltetrahydrofolate + H2O <=> 10-Formyltetrahydrofolate + H+ (R01655, EC 3.5.4.9). Catalysed by methylenetetrahydrofolate dehydrogenase (NADP+) / methenyltetrahydrofolate cyclohydrolase: folD (NDEV_0865).
- 5,10-Methenyltetrahydrofolate => 5,10-Methylenetetrahydrofolate. 5,10-Methylenetetrahydrofolate + NADP+ <=> 5,10-Methenyltetrahydrofolate + NADPH (R01220, EC 1.5.1.5). Catalysed by methylenetetrahydrofolate dehydrogenase (NADP+) / methenyltetrahydrofolate cyclohydrolase: folD.
- Oxaloacetate => Phosphoenolpyruvate. ATP + Oxaloacetate <=> ADP + Phosphoenolpyruvate + CO2 (R00341, EC 4.1.1.49). Catalysed by phosphoenolpyruvate carboxykinase (ATP): pckA (NDEV_0339).
- O-Acetyl-L-serine + Hydrogen sulfide => L-Cysteine. O-Acetyl-L-serine + Hydrogen sulfide <=> L-Cysteine + Acetate (R00897, EC 2.5.1.47). Catalysed by cysteine synthase: NDEV_0019.
- Methane => Methanol. Methane + Hydroquinone + Oxygen <=> Methanol + Quinone + H2O (R09518, EC 1.14.18.3). Catalysed by methane monooxygenase subunit A: amoA (NDEV_1777); methane/ammonia monooxygenase subunit B: amoB (NDEV_1780); methane/ammonia monooxygenase subunit C: amoC (NDEV_1779).
- D-Ribose 5-phosphate <=> 5-Phospho-alpha-D-ribose 1-diphosphate. ATP + D-Ribose 5-phosphate <=> AMP + 5-Phospho-alpha-D-ribose 1-diphosphate (R01049, EC 2.7.6.1). Catalysed by ribose-phosphate pyrophosphokinase: prs (NDEV_0031).
- 2-Oxoglutarate <=> L-Glutamate. L-Glutamate + NADP+ + H2O <=> 2-Oxoglutarate + Ammonia + NADPH + H+ (R00248, EC 1.4.1.3). Catalysed by glutamate dehydrogenase (NAD(P)+): gdhA (NDEV_1643).
- (Z)-But-2-ene-1,2,3-tricarboxylate <=> (2S,3R)-3-Hydroxybutane-1,2,3-tricarboxylate. (2S,3R)-3-Hydroxybutane-1,2,3-tricarboxylate <=> (Z)-But-2-ene-1,2,3-tricarboxylate + H2O (R04425, EC 4.2.1.99). Catalysed by aconitate hydratase A / 2-methylisocitrate dehydratase: aco.
- alpha-D-Glucose 6-phosphate <=> beta-D-Fructose 6-phosphate (R02740, EC 5.3.1.9). Catalysed by glucose/mannose-6-phosphate isomerase: NDEV_0131.
- L-Serine => Ammonia + Pyruvate. L-Serine <=> Pyruvate + Ammonia (R00220, EC 4.3.1.19). Catalysed by threonine dehydratase: ilvA (NDEV_1086).
- Links Coenzyme M + 5-Methyl-H4SPT and 2-(Methylthio)ethanesulfonate + Tetrahydrosarcinapterin. 5-Methyl-H4SPT + Coenzyme M + 2 Sodium cation(side 1) <=> Tetrahydrosarcinapterin + 2-(Methylthio)ethanesulfonate + 2 Sodium cation(side 2) (R12291, EC 7.2.1.4). Catalysed by tetrahydromethanopterin S-methyltransferase subunit A: NDEV_2077.

Modules complete in this genome
- Citrate cycle, first carbon oxidation, oxaloacetate => 2-oxoglutarate (M00010)
- PRPP biosynthesis, ribose-5P => PRPP (M00005)
